One subsystem of SRR9206305.asm1 (Gibbons-Lab/2021_microbiome_course_data), a genome-scale metabolic model of an organism or community that the file does not name: 3 reactions and 2 genes.
The model file names no subsystems; reactions are grouped by the subsystem or pathway that their identifiers have in BiGG, VMH, KEGG or MetaCyc, so a group may be only a fragment of its pathway.

reaction | equation | compartment | EC | gene rule | PMID
Branched-chain-amino-acid transaminase | (S)-3-Methyl-2-oxopentanoate + L-Glutamate <-> 2-Oxoglutarate + L-Isoleucine | cytosol | - | k141_17_52 | -
OIVD2E | (S)-3-Methyl-2-oxopentanoate + CoA + 4 H+ + NAD+ -> CO2 + 2-methylbutanoyl-CoA + NADH | cytosol | - | - | -
VOR2bE | 3-Methyl-2-oxobutanoate + CoA + Oxidized ferredoxin -> CO2 + Reduced ferredoxin + H+ + Isobutyryl-CoA | cytosol | - | k141_188_30 | -

Subsystem: Stickland Reaction